# Metabolic pathways - Thermoclostridium stercorarium subsp. stercorarium DSM 8532 (part 5 of 5)
KEGG pathway css01100
Organism: Thermoclostridium stercorarium subsp. stercorarium DSM 8532 (Prokaryotes > Bacteria > Clostridia > Thermoclostridium)
The steps and any description are KEGG's general ones. This genome's genes are matched to them by orthology.

## Further reactions
- Biotin <=> Biotinyl-5'-AMP. ATP + Biotin <=> Diphosphate + Biotinyl-5'-AMP (R01074, EC 6.3.4.15). Catalysed by BirA family transcriptional regulator, biotin operon repressor / biotin---[acetyl-CoA-carboxylase] ligase: birA (Cst_c26740).
- Biotinyl-5'-AMP <=> Holo-[carboxylase]. Biotinyl-5'-AMP + Apo-[carboxylase] <=> AMP + Holo-[carboxylase] (R05145, EC 6.3.4.15). Catalysed by BirA family transcriptional regulator, biotin operon repressor / biotin---[acetyl-CoA-carboxylase] ligase: birA.
- Starch <=> alpha-D-Glucose. Starch + H2O <=> D-Glucose + Starch (R01790, EC 3.2.1.3). Catalysed by glucoamylase: Cst_c02690.
- Maltose <=> D-Glucose. Maltose + H2O <=> 2 D-Glucose (R00028, EC 3.2.1.20). Catalysed by alpha-glucosidase: malZ.
- S-Adenosyl-L-homocysteine <=> S-Inosyl-L-homocysteine. S-Adenosyl-L-homocysteine + H2O <=> S-Inosyl-L-homocysteine + Ammonia (R00193, EC 3.5.4.28). Catalysed by 5-methylthioadenosine/S-adenosylhomocysteine deaminase: mtaD.
- Naringenin 7-O-beta-D-glucoside <=> Naringin. Naringin + H2O <=> Naringenin 7-O-beta-D-glucoside + beta-L-Rhamnose (R13064, EC 3.2.1.40). Catalysed by alpha-L-rhamnosidase: ramA.
- Naringenin <=> Naringenin 7-O-beta-D-glucoside. Naringenin 7-O-beta-D-glucoside + H2O <=> Naringenin + beta-D-Glucose (R13081, EC 3.2.1.21). Catalysed by beta-glucosidase: bxlB, bglZ, bglB, cbG.
- (S)-4-Hydroxymandelonitrile <=> Dhurrin. Dhurrin + H2O <=> (S)-4-Hydroxymandelonitrile + beta-D-Glucose (R10035, EC 3.2.1.21). Catalysed by beta-glucosidase: bxlB, bglZ, bglB, cbG.
- L-Ribulose 5-phosphate <=> L-Ribulose. ATP + L-Ribulose <=> ADP + L-Ribulose 5-phosphate (R02439, EC 2.7.1.16). Catalysed by L-ribulokinase: araB.
- Propanoate <=> Propanoyl phosphate. ATP + Propanoate <=> ADP + Propanoyl phosphate (R01353, EC 2.7.2.1). Catalysed by acetate kinase: ackA.
- D-Tagatose 6-phosphate <=> D-Tagatose 1,6-bisphosphate. D-Tagatose 6-phosphate + ATP <=> D-Tagatose 1,6-bisphosphate + ADP (R03236, EC 2.7.1.11). Catalysed by 6-phosphofructokinase 1: pfkA; ATP-dependent phosphofructokinase / diphosphate-dependent phosphofructokinase: pfp, pfkA2.
- D-Tagatose 6-phosphate <=> D-Tagatose 1,6-bisphosphate. CTP + D-Tagatose 6-phosphate <=> CDP + D-Tagatose 1,6-bisphosphate (R03237, EC 2.7.1.11). Catalysed by 6-phosphofructokinase 1: pfkA.
- D-Tagatose 6-phosphate <=> D-Tagatose 1,6-bisphosphate. UTP + D-Tagatose 6-phosphate <=> UDP + D-Tagatose 1,6-bisphosphate (R03238, EC 2.7.1.11). Catalysed by 6-phosphofructokinase 1: pfkA.
- D-Tagatose 6-phosphate <=> D-Tagatose 1,6-bisphosphate. ITP + D-Tagatose 6-phosphate <=> IDP + D-Tagatose 1,6-bisphosphate (R03239, EC 2.7.1.11). Catalysed by 6-phosphofructokinase 1: pfkA.
- 4-Aminobutyraldehyde <=> 4-Aminobutanoate. 4-Aminobutyraldehyde + NADP+ + H2O <=> 4-Aminobutanoate + NADPH + H+ (R01986, EC 1.2.1.3). Catalysed by aldehyde dehydrogenase (NAD+): alkH.
- 4-Aminobutyraldehyde <=> 4-Aminobutanoate. 4-Aminobutyraldehyde + NAD+ + H2O <=> 4-Aminobutanoate + NADH + H+ (R02549, EC 1.2.1.3). Catalysed by aldehyde dehydrogenase (NAD+): alkH.
- Carboxyspermidine <=> Spermidine. Carboxyspermidine <=> Spermidine + CO2 (R09081, EC 4.1.1.96). Catalysed by carboxynorspermidine decarboxylase: Cst_c17960.
- Agmatine <=> N1-[(S)-3-amino-3-carboxypropyl]agmatine. N1-[(S)-3-amino-3-carboxypropyl]agmatine + NADP+ + H2O <=> Agmatine + L-Aspartate 4-semialdehyde + NADPH + H+ (R13291, EC 1.5.1.55). Catalysed by carboxyaminopropylagmatine dehydrogenase: Cst_c17970.
- N1-[(S)-3-amino-3-carboxypropyl]agmatine <=> N1-(3-Aminopropyl)agmatine. N1-[(S)-3-amino-3-carboxypropyl]agmatine <=> N1-(3-Aminopropyl)agmatine + CO2 (R13284, EC 4.1.1.127). Catalysed by carboxyaminopropylagmatine decarboxylase: Cst_c17960.
- 5-Hydroxy-N-formylkynurenine <=> 5-Hydroxykynurenine. 5-Hydroxy-N-formylkynurenine + H2O <=> 5-Hydroxykynurenine + Formate (R04911, EC 3.5.1.9). Catalysed by arylformamidase: kynB, Cst_c12330.
- 3,4-Dihydroxymandelaldehyde <=> 3,4-Dihydroxyphenylethyleneglycol. 3,4-Dihydroxyphenylethyleneglycol + NAD+ <=> 3,4-Dihydroxymandelaldehyde + NADH + H+ (R04880, EC 1.1.1.1). Catalysed by acetaldehyde dehydrogenase / alcohol dehydrogenase: adhE.
- 3'-Phosphoadenylyl sulfate <=> Adenylyl sulfate. 3'-Phosphoadenylyl sulfate + H2O <=> Adenylyl sulfate + Orthophosphate (R00508, EC 3.1.3.7). Catalysed by 3'(2'), 5'-bisphosphate nucleotidase: cysQ (Cst_c01810); bifunctional oligoribonuclease and PAP phosphatase NrnA: Cst_c10910.
- D-Galactose <=> D-Tagatose (R13545, EC 5.3.1.4). Catalysed by L-arabinose isomerase: araA.
- Arabinan <=> L-Arabinose. Arabinan + H2O <=> Arabinan + L-Arabinose (R01762, EC 3.2.1.55). Catalysed by alpha-L-arabinofuranosidase: arfB (Cst_c06040).
- Lactose <=> alpha-D-Glucose + D-Galactose. Lactose + H2O <=> alpha-D-Glucose + D-Galactose (R01678, EC 3.2.1.23). Catalysed by beta-galactosidase: lacZ1 (Cst_c02440), lacZ2 (Cst_c06190), lacZ3 (Cst_c09830).
- Raffinose <=> Sucrose. Raffinose + H2O <=> D-Galactose + Sucrose (R01103, EC 3.2.1.22). Catalysed by alpha-galactosidase: agaR1 (Cst_c04430), agaR3 (Cst_c16450), Cst_c16870.
- Melibiose <=> D-Glucose. Melibiose + H2O <=> D-Galactose + D-Glucose (R01101, EC 3.2.1.22). Catalysed by alpha-galactosidase: agaR1, agaR3, Cst_c16870.
- D-Gal alpha 1->6D-Gal alpha 1->6D-Glucose <=> D-Galactose. D-Gal alpha 1->6D-Gal alpha 1->6D-Glucose + H2O <=> D-Galactose + Melibiose (R05549, EC 3.2.1.22). Catalysed by alpha-galactosidase: agaR1, agaR3, Cst_c16870.
- Raffinose <=> Stachyose. Stachyose + H2O <=> Raffinose + D-Galactose (R03634, EC 3.2.1.22). Catalysed by alpha-galactosidase: agaR1, agaR3, Cst_c16870.
- sn-Glycerol 3-phosphate <=> Glycerol. ATP + Glycerol <=> ADP + sn-Glycerol 3-phosphate (R00847, EC 2.7.1.30). Catalysed by glycerol kinase: glpK1 (Cst_c10600), glpK (Cst_c27240).
- sn-Glycerol 3-phosphate <=> 1-Acyl-sn-glycerol 3-phosphate. Acyl phosphate + sn-Glycerol 3-phosphate <=> 1-Acyl-sn-glycerol 3-phosphate + Orthophosphate (R12241, EC 2.3.1.275). Catalysed by acyl phosphate:glycerol-3-phosphate acyltransferase: plsY (Cst_c20030).
- 1,2-Diacyl-sn-glycerol <=> 1,2-Diacyl-3-alpha-D-glucosyl-sn-glycerol. UDP-glucose + 1,2-Diacyl-sn-glycerol <=> UDP + 1,2-Diacyl-3-alpha-D-glucosyl-sn-glycerol (R10850, EC 2.4.1.337). Catalysed by 1,2-diacylglycerol 3-alpha-glucosyltransferase: Cst_c07770, Cst_c17340.
- N-Acetyl-D-glucosamine 6-phosphate <=> D-Glucosamine 6-phosphate. N-Acetyl-D-glucosamine 6-phosphate + H2O <=> D-Glucosamine 6-phosphate + Acetate (R02059, EC 3.5.1.25). Catalysed by N-acetylglucosamine-6-phosphate deacetylase: nagA1 (Cst_c19960), nagA2 (Cst_c27450).
- Lactosylceramide <=> Globotriaosylceramide. H2O + Globotriaosylceramide <=> D-Galactose + Lactosylceramide (R05961, EC 3.2.1.22). Catalysed by alpha-galactosidase: agaR1, agaR3, Cst_c16870.
- Pectate <=> 4-(4-Deoxy-alpha-D-gluc-4-enuronosyl)-D-galacturonate. Pectate <=> 4-(4-Deoxy-alpha-D-gluc-4-enuronosyl)-D-galacturonate + Pectate (R02361, EC 4.2.2.9). Catalysed by pectate disaccharide-lyase: pelX (Cst_c01730).
- 4-(4-Deoxy-alpha-D-gluc-4-enuronosyl)-D-galacturonate <=> 5-Dehydro-4-deoxy-D-glucuronate. 4-(4-Deoxy-alpha-D-gluc-4-enuronosyl)-D-galacturonate <=> 2 5-Dehydro-4-deoxy-D-glucuronate (R04382, EC 4.2.2.6). Catalysed by oligogalacturonide lyase: Cst_c17250.
- 5-Dehydro-4-deoxy-D-glucuronate <=> (4S)-4,6-Dihydroxy-2,5-dioxohexanoate (R04383, EC 5.3.1.17). Catalysed by 4-deoxy-L-threo-5-hexosulose-uronate ketol-isomerase: kduI (Cst_c08810).
- Digalacturonate <=> 4-Deoxy-L-threo-hex-4-enopyranuronate. Digalacturonate <=> 4-Deoxy-L-threo-hex-4-enopyranuronate + D-Galacturonate (R13198, EC 4.2.2.6). Catalysed by oligogalacturonide lyase: Cst_c17250.
- CDP-diacylglycerol <=> Phosphatidylglycerophosphate. CDP-diacylglycerol + sn-Glycerol 3-phosphate <=> CMP + Phosphatidylglycerophosphate (R01801, EC 2.7.8.5). Catalysed by CDP-diacylglycerol---glycerol-3-phosphate 3-phosphatidyltransferase: pgsA1 (Cst_c11500).
- CDP-diacylglycerol + Phosphatidylglycerol <=> Cardiolipin. Phosphatidylglycerol + CDP-diacylglycerol <=> Cardiolipin + CMP (R02030, EC 2.7.8.41). Catalysed by cardiolipin synthase (CMP-forming): pgsA2 (Cst_c14870).
- D-Glucose 6-phosphate <=> D-Glucose. ATP + D-Glucose <=> ADP + D-Glucose 6-phosphate (R00299, EC 2.7.1.2). Catalysed by glucokinase: glcK.
- D-Glucose 6-phosphate <=> D-Fructose 6-phosphate (R00771, EC 5.3.1.9). Catalysed by glucose-6-phosphate isomerase: pgiB.
- Lactosylceramide <=> Glucosylceramide. Lactosylceramide + H2O <=> Glucosylceramide + D-Galactose (R03355, EC 3.2.1.23). Catalysed by beta-galactosidase: lacZ1, lacZ2, lacZ3.
- L-Fuculose 1-phosphate <=> Glycerone phosphate. L-Fuculose 1-phosphate <=> Glycerone phosphate + (S)-Lactaldehyde (R02262, EC 4.1.2.17). Catalysed by L-fuculose-phosphate aldolase: fucA.
- 4-Hydroxy-2-oxoglutarate <=> Glyoxylate. 4-Hydroxy-2-oxoglutarate <=> Pyruvate + Glyoxylate (R00470, EC 4.1.3.42). Catalysed by 2-dehydro-3-deoxyphosphogluconate aldolase / (4S)-4-hydroxy-2-oxoglutarate aldolase: kdgA.
- L-Asparagine <=> L-Aspartate. ATP + L-Aspartate + Ammonia <=> AMP + Diphosphate + L-Asparagine (R00483, EC 6.3.1.1). Catalysed by aspartate--ammonia ligase: asnA1 (Cst_c06140), asnA2 (Cst_c17840).
- L-Asparagine <=> L-Aspartate. ATP + L-Aspartate + L-Glutamine + H2O <=> AMP + Diphosphate + L-Asparagine + L-Glutamate (R00578, EC 6.3.5.4). Catalysed by asparagine synthase (glutamine-hydrolysing): asnO (Cst_c17750).
- ITP <=> IMP. ITP + H2O <=> IMP + Diphosphate (R00720, EC 3.6.1.66). Catalysed by XTP/dITP diphosphohydrolase: Cst_c13420; nucleoside triphosphate diphosphatase: Cst_c02570.
- Ethanol <=> Acetaldehyde. Ethanol + NADP+ <=> Acetaldehyde + NADPH + H+ (R00746, EC 1.1.1.2). Catalysed by alcohol dehydrogenase (NADP+): dkgA.
- Ethanol <=> Acetaldehyde. Ethanol + NAD+ <=> Acetaldehyde + NADH + H+ (R00754, EC 1.1.1.1). Catalysed by acetaldehyde dehydrogenase / alcohol dehydrogenase: adhE.
- ADP-ribose <=> D-Ribose 5-phosphate. ADP-ribose + H2O <=> AMP + D-Ribose 5-phosphate (R01054, EC 3.6.1.13, 3.6.1.-). Catalysed by ADP-ribose diphosphatase: nudF (Cst_c14730).
- Butanal <=> Butanoyl-CoA. Butanal + CoA + NAD+ <=> Butanoyl-CoA + NADH + H+ (R01172, EC 1.2.1.10). Catalysed by acetaldehyde dehydrogenase / alcohol dehydrogenase: adhE.
- O-Acetyl-L-homoserine <=> L-Homocysteine. O-Acetyl-L-homoserine + Hydrogen sulfide <=> L-Homocysteine + Acetate (R01287, EC 2.5.1.49). Catalysed by O-acetylhomoserine (thiol)-lyase: mdeA, csyD.
- Acyl-[acyl-carrier protein] <=> trans-2,3-Dehydroacyl-[acyl-carrier protein]. Acyl-[acyl-carrier protein] + NADP+ <=> trans-2,3-Dehydroacyl-[acyl-carrier protein] + NADPH + H+ (R01404, EC 1.3.1.10). Catalysed by enoyl-[acyl-carrier protein] reductase I: fabI.
- 1,4-beta-D-Xylan <=> D-Xylose. D-Xylose + 1,4-beta-D-Xylan <=> 1,4-beta-D-Xylan + H2O (R01433, EC 3.2.1.37). Catalysed by xylan 1,4-beta-xylosidase: bxlA (Cst_c08910), xylB2 (Cst_c25520).
- D-Xylose <=> D-Xylulose (R01432, EC 5.3.1.5). Catalysed by xylose isomerase: xylA2.
- Cob(I)alamin <=> Cobamide coenzyme. ATP + Cob(I)alamin <=> Triphosphate + Cobamide coenzyme (R01492, EC 2.5.1.17). Catalysed by cob(I)alamin adenosyltransferase: btuR.
- Deoxycytidine <=> dCMP. dCMP + H2O <=> Deoxycytidine + Orthophosphate (R01664, EC 3.1.3.89, 3.1.3.-). Catalysed by 5'-deoxynucleotidase: Cst_c03730; pyrimidine 5'-nucleotidase: Cst_c08990.
- (R)-S-Lactoylglutathione <=> (R)-Lactate. (R)-S-Lactoylglutathione + H2O <=> Glutathione + (R)-Lactate (R01736, EC 3.1.2.6). Catalysed by hydroxyacylglutathione hydrolase: Cst_c13940, Cst_c19090.
- O-Acetyl-L-homoserine <=> L-Homoserine. Acetyl-CoA + L-Homoserine <=> CoA + O-Acetyl-L-homoserine (R01776, EC 2.3.1.31). Catalysed by homoserine O-succinyltransferase/O-acetyltransferase: metA.
- O-Acetyl-L-homoserine <=> L-Homocysteine. O-Acetyl-L-homoserine + Thiosulfate + Thioredoxin + H+ <=> L-Homocysteine + Sulfite + Thioredoxin disulfide + Acetate (R02026). Catalysed by cystathionine gamma-synthase: metB; O-acetylhomoserine (thiol)-lyase: mdeA, csyD.
- Imidazole-4-acetaldehyde <=> Imidazole-4-acetate. Imidazole-4-acetaldehyde + NAD+ + H2O <=> Imidazole-4-acetate + NADH + H+ (R04065, EC 1.2.1.3). Catalysed by aldehyde dehydrogenase (NAD+): alkH.
- Nicotinamide-beta-riboside <=> Nicotinamide. Nicotinamide-beta-riboside + Orthophosphate <=> Nicotinamide + alpha-D-Ribose 1-phosphate (R02294, EC 2.4.2.1). Catalysed by purine-nucleoside phosphorylase: punA.
- Nicotinamide D-ribonucleotide <=> NAD+. NAD+ + H2O <=> AMP + Nicotinamide D-ribonucleotide (R00103, EC 3.6.1.9). Catalysed by nucleoside triphosphate diphosphatase: Cst_c02570.
- Nicotinamide D-ribonucleotide <=> NAD+. ATP + Nicotinamide D-ribonucleotide <=> Diphosphate + NAD+ (R00137, EC 2.7.7.18). Catalysed by nicotinate-nucleotide adenylyltransferase: nadD.
- L-Rhamnose <=> L-Rhamnulose (R02437, EC 5.3.1.14). Catalysed by L-rhamnose isomerase: rhaA (Cst_c06530).
- L-Rhamnulose <=> L-Rhamnulose 1-phosphate. ATP + L-Rhamnulose <=> ADP + L-Rhamnulose 1-phosphate (R03014, EC 2.7.1.5). Catalysed by rhamnulokinase: rhaB.
- Deoxycytidine <=> Deoxyuridine. Deoxycytidine + H2O <=> Deoxyuridine + Ammonia (R02485, EC 3.5.4.5). Catalysed by cytidine deaminase: cdd.
- Deoxyuridine <=> dUMP. dUMP + H2O <=> Deoxyuridine + Orthophosphate (R02102, EC 3.1.3.89, 3.1.3.-). Catalysed by 5'-deoxynucleotidase: Cst_c03730; pyrimidine 5'-nucleotidase: Cst_c08990.
- Deoxyuridine <=> Uracil. Deoxyuridine + Orthophosphate <=> Uracil + 2-Deoxy-D-ribose 1-phosphate (R02484, EC 2.4.2.2, 2.4.2.1). Catalysed by pyrimidine-nucleoside phosphorylase: pdp; purine-nucleoside phosphorylase: punA.
- (R)-S-Lactoylglutathione <=> Methylglyoxal. (R)-S-Lactoylglutathione <=> Glutathione + Methylglyoxal (R02530, EC 4.4.1.5). Catalysed by lactoylglutathione lyase: Cst_c06220.
- beta-D-Fructose 6-phosphate <=> alpha-D-Glucose 6-phosphate. alpha-D-Glucose 6-phosphate <=> beta-D-Fructose 6-phosphate (R02740, EC 5.3.1.9). Catalysed by glucose-6-phosphate isomerase: pgiB.
- 2-Deoxy-D-ribose 1-phosphate <=> 2-Deoxy-D-ribose 5-phosphate (R02749, EC 5.4.2.7). Catalysed by phosphopentomutase: deoB.
- 2-Deoxy-D-ribose 5-phosphate <=> D-Glyceraldehyde 3-phosphate. 2-Deoxy-D-ribose 5-phosphate <=> D-Glyceraldehyde 3-phosphate + Acetaldehyde (R01066, EC 4.1.2.4). Catalysed by deoxyribose-phosphate aldolase: deoC (Cst_c09230).
- 3-Oxoacyl-[acyl-carrier protein] <=> (3R)-3-Hydroxyacyl-[acyl-carrier protein]. (3R)-3-Hydroxyacyl-[acyl-carrier protein] + NADP+ <=> 3-Oxoacyl-[acyl-carrier protein] + NADPH + H+ (R02767, EC 1.1.1.100). Catalysed by 3-oxoacyl-[acyl-carrier protein] reductase: fabG1, fabG2.
- (3R)-3-Hydroxyacyl-[acyl-carrier protein] <=> trans-2,3-Dehydroacyl-[acyl-carrier protein]. (3R)-3-Hydroxyacyl-[acyl-carrier protein] <=> trans-2,3-Dehydroacyl-[acyl-carrier protein] + H2O (R10208, EC 4.2.1.59). Catalysed by 3-hydroxyacyl-[acyl-carrier-protein] dehydratase: fabZ.
- UDP-N-acetylmuramoyl-L-alanine <=> UDP-N-acetylmuramoyl-L-alanyl-D-glutamate. ATP + UDP-N-acetylmuramoyl-L-alanine + D-Glutamate <=> ADP + Orthophosphate + UDP-N-acetylmuramoyl-L-alanyl-D-glutamate (R02783, EC 6.3.2.9). Catalysed by UDP-N-acetylmuramoylalanine--D-glutamate ligase: murD (Cst_c15020).
- UDP-N-acetylmuramoyl-L-alanyl-gamma-D-glutamyl-L-lysine <=> UDPMurNAc(oyl-L-Ala-D-gamma-Glu-L-Lys-D-Ala-D-Ala). ATP + UDP-N-acetylmuramoyl-L-alanyl-gamma-D-glutamyl-L-lysine + D-Alanyl-D-alanine <=> ADP + Orthophosphate + UDPMurNAc(oyl-L-Ala-D-gamma-Glu-L-Lys-D-Ala-D-Ala) (R04573, EC 6.3.2.10). Catalysed by UDP-N-acetylmuramoyl-tripeptide--D-alanyl-D-alanine ligase: murF.
- UDPMurNAc(oyl-L-Ala-D-gamma-Glu-L-Lys-D-Ala-D-Ala) <=> MurAc(oyl-L-Ala-D-gamma-Glu-L-Lys-D-Ala-D-Ala)-diphospho-undecaprenol. UDPMurNAc(oyl-L-Ala-D-gamma-Glu-L-Lys-D-Ala-D-Ala) + di-trans,poly-cis-Undecaprenyl phosphate <=> UMP + MurAc(oyl-L-Ala-D-gamma-Glu-L-Lys-D-Ala-D-Ala)-diphospho-undecaprenol (R05629, EC 2.7.8.13). Catalysed by phospho-N-acetylmuramoyl-pentapeptide-transferase: mraY.
- MurAc(oyl-L-Ala-D-gamma-Glu-L-Lys-D-Ala-D-Ala)-diphospho-undecaprenol <=> Undecaprenyl-diphospho-N-acetylmuramoyl-(N-acetylglucosamine)-L-alanyl-gamma-D-glutamyl-L-lysyl-D-alanyl-D-alanine. MurAc(oyl-L-Ala-D-gamma-Glu-L-Lys-D-Ala-D-Ala)-diphospho-undecaprenol + UDP-N-acetyl-alpha-D-glucosamine <=> Undecaprenyl-diphospho-N-acetylmuramoyl-(N-acetylglucosamine)-L-alanyl-gamma-D-glutamyl-L-lysyl-D-alanyl-D-alanine + UDP (R05662, EC 2.4.1.227). Catalysed by UDP-N-acetylglucosamine--N-acetylmuramyl-(pentapeptide) pyrophosphoryl-undecaprenol N-acetylglucosamine transferase: murG.
- Undecaprenyl-diphospho-N-acetylmuramoyl-(N-acetylglucosamine)-L-alanyl-gamma-D-glutamyl-L-lysyl-D-alanyl-D-alanine <=> Undecaprenyl-diphospho-N-acetylmuramoyl-(N-acetylglucosamine)-L-alanyl-D-isoglutaminyl-L-lysyl-D-alanyl-D-alanine. ATP + Undecaprenyl-diphospho-N-acetylmuramoyl-(N-acetylglucosamine)-L-alanyl-gamma-D-glutamyl-L-lysyl-D-alanyl-D-alanine + Ammonia <=> ADP + Orthophosphate + Undecaprenyl-diphospho-N-acetylmuramoyl-(N-acetylglucosamine)-L-alanyl-D-isoglutaminyl-L-lysyl-D-alanyl-D-alanine (R05030, EC 6.3.5.13). Catalysed by lipid II isoglutaminyl synthase (glutamine-hydrolysing): Cst_c09600; lipid II isoglutaminyl synthase (glutamine-hydrolysing): Cst_c09610.
- XTP <=> Xanthosine 5'-phosphate. XTP + H2O <=> Xanthosine 5'-phosphate + Diphosphate (R02720, EC 3.6.1.66). Catalysed by XTP/dITP diphosphohydrolase: Cst_c13420.
- Pantetheine <=> Pantetheine 4'-phosphate. ATP + Pantetheine <=> ADP + Pantetheine 4'-phosphate (R02971, EC 2.7.1.33). Catalysed by type III pantothenate kinase: coaX; type II pantothenate kinase: Cst_c11600.
- 3-Mercaptolactate <=> Mercaptopyruvate. 3-Mercaptolactate + NAD+ <=> Mercaptopyruvate + NADH + H+ (R03104, EC 1.1.1.27). Catalysed by L-lactate dehydrogenase: ldh.
- UDP-N-acetylmuramoyl-L-alanine <=> UDP-N-acetylmuramate. ATP + UDP-N-acetylmuramate + L-Alanine <=> ADP + Orthophosphate + UDP-N-acetylmuramoyl-L-alanine (R03193, EC 6.3.2.8). Catalysed by UDP-N-acetylmuramate--alanine ligase: murC (Cst_c25040).
- O-Acetyl-L-homoserine <=> L-Cystathionine. O-Acetyl-L-homoserine + L-Cysteine <=> L-Cystathionine + Acetate (R03217, EC 2.5.1.48). Catalysed by cystathionine gamma-synthase: metB.
- 4-Trimethylammoniobutanal <=> 4-Trimethylammoniobutanoate. 4-Trimethylammoniobutanal + NAD+ + H2O <=> 4-Trimethylammoniobutanoate + NADH + H+ (R03283, EC 1.2.1.3). Catalysed by aldehyde dehydrogenase (NAD+): alkH.
- 2',3'-Cyclic AMP <=> 3'-AMP. 2',3'-Cyclic AMP + H2O <=> 3'-AMP (R03537, EC 3.1.4.16). Catalysed by 2',3'-cyclic-nucleotide 2'-phosphodiesterase: Cst_c14630.
- 2',3'-Cyclic UMP <=> 3'-UMP. 2',3'-Cyclic UMP + H2O <=> 3'-UMP (R03538, EC 3.1.4.16). Catalysed by 2',3'-cyclic-nucleotide 2'-phosphodiesterase: Cst_c14630.
- Carbamate <=> Carbamoyl phosphate. ATP + Carbamate <=> ADP + Carbamoyl phosphate (R01395, EC 6.3.5.5). Catalysed by carbamoyl-phosphate synthase large subunit: carB1, carB2; carbamoyl-phosphate synthase small subunit: carA.
- D-Allose 6-phosphate <=> D-Allulose 6-phosphate (R09030, EC 5.3.1.6). Catalysed by ribose 5-phosphate isomerase B: Cst_c25640.
- L-Selenocysteine <=> L-Alanine + Hydrogen selenide. L-Selenocysteine + Reduced acceptor <=> Hydrogen selenide + L-Alanine + Acceptor (R03599, EC 4.4.1.16). Catalysed by cysteine desulfurase / selenocysteine lyase: csdB (Cst_c23700).
- Glutaminyl-tRNA <=> L-Glutamyl-tRNA(Gln). Glutaminyl-tRNA + L-Glutamate + Orthophosphate + ADP <=> L-Glutamyl-tRNA(Gln) + L-Glutamine + ATP + H2O (R03905, EC 6.3.5.7). Catalysed by aspartyl-tRNA(Asn)/glutamyl-tRNA(Gln) amidotransferase subunit A: gatA (Cst_c19180); aspartyl-tRNA(Asn)/glutamyl-tRNA(Gln) amidotransferase subunit B: gatB (Cst_c19170); aspartyl-tRNA(Asn)/glutamyl-tRNA(Gln) amidotransferase subunit C: gatC (Cst_c19190).
- 2',3'-Cyclic CMP <=> 3'-CMP. 2',3'-Cyclic CMP + H2O <=> 3'-CMP (R03929, EC 3.1.4.16). Catalysed by 2',3'-cyclic-nucleotide 2'-phosphodiesterase: Cst_c14630.
- alpha-D-Galactosyl-(1->4)-beta-D-galactosyl-(1->4)-beta-D-glucosyl-(1<->1)-ceramide <=> Lactosylceramide. alpha-D-Galactosyl-(1->4)-beta-D-galactosyl-(1->4)-beta-D-glucosyl-(1<->1)-ceramide + H2O <=> D-Galactose + Lactosylceramide (R03618, EC 3.2.1.22). Catalysed by alpha-galactosidase: agaR1, agaR3, Cst_c16870.
- 5-Hydroxyindoleacetaldehyde <=> 5-Hydroxyindoleacetate. 5-Hydroxyindoleacetaldehyde + NAD+ + H2O <=> 5-Hydroxyindoleacetate + H+ + NADH (R04903, EC 1.2.1.3). Catalysed by aldehyde dehydrogenase (NAD+): alkH.
- L-Selenocysteine <=> L-Selenocystathionine. O-Phosphorylhomoserine + L-Selenocysteine <=> L-Selenocystathionine + Orthophosphate (R04944, EC 2.5.1.48). Catalysed by cystathionine gamma-synthase: metB.
- L-Selenocystathionine <=> Selenohomocysteine. L-Selenocystathionine + H2O <=> Selenohomocysteine + Ammonia + Pyruvate (R04941, EC 4.4.1.13). Catalysed by cysteine-S-conjugate beta-lyase: patB1, patB2.
- Selenohomocysteine <=> L-Selenomethionine. Selenohomocysteine + 5-Methyltetrahydropteroyltri-L-glutamate <=> L-Selenomethionine + Tetrahydropteroyltri-L-glutamate (R09365, EC 2.1.1.13). Catalysed by 5-methyltetrahydrofolate--homocysteine methyltransferase: metH.
- L-Selenomethionine <=> Selenomethionyl-tRNA(Met). ATP + L-Selenomethionine + tRNA(Met) <=> AMP + Diphosphate + Selenomethionyl-tRNA(Met) (R04773, EC 6.1.1.10). Catalysed by methionyl-tRNA synthetase: metG1 (Cst_c17130), metG2 (Cst_c23000).
- L-Selenocysteine <=> L-Selenocystathionine. O-Succinyl-L-homoserine + L-Selenocysteine <=> L-Selenocystathionine + Succinate (R04946, EC 2.5.1.48). Catalysed by cystathionine gamma-synthase: metB.
- D-Urobilinogen <=> Bilirubin beta-diglucuronide. Bilirubin beta-diglucuronide + 2 H2O + 3 Reduced acceptor <=> D-Urobilinogen + 2 D-Glucuronate + 3 Acceptor (R04979, EC 3.2.1.31). Catalysed by beta-glucuronidase: uidA.
- 2',3'-Cyclic GMP <=> Guanosine 3'-phosphate. 2',3'-Cyclic GMP + H2O <=> Guanosine 3'-phosphate (R05135, EC 3.1.4.16). Catalysed by 2',3'-cyclic-nucleotide 2'-phosphodiesterase: Cst_c14630.
- trans-3-Chloroacrylic acid <=> trans-3-Chloroallyl aldehyde. trans-3-Chloroallyl aldehyde + H2O <=> trans-3-Chloroacrylic acid + 2 H+ (R05237, EC 1.2.1.3). Catalysed by aldehyde dehydrogenase (NAD+): alkH.
- trans-3-Chloroallyl aldehyde <=> trans-3-Chloro-2-propene-1-ol. trans-3-Chloro-2-propene-1-ol + NAD+ <=> trans-3-Chloroallyl aldehyde + NADH + H+ (R05233, EC 1.1.1.1). Catalysed by acetaldehyde dehydrogenase / alcohol dehydrogenase: adhE.
- cis-3-Chloroacrylic acid <=> cis-3-Chloroallyl aldehyde. cis-3-Chloroallyl aldehyde + H2O <=> cis-3-Chloroacrylic acid + 2 H+ (R05238, EC 1.2.1.3). Catalysed by aldehyde dehydrogenase (NAD+): alkH.
- cis-3-Chloroallyl aldehyde <=> cis-3-Chloro-2-propene-1-ol. cis-3-Chloro-2-propene-1-ol + NAD+ <=> cis-3-Chloroallyl aldehyde + NADH + H+ (R05234, EC 1.1.1.1). Catalysed by acetaldehyde dehydrogenase / alcohol dehydrogenase: adhE.
- Chloroacetic acid <=> Chloroacetaldehyde. Chloroacetaldehyde + NAD+ + H2O <=> Chloroacetic acid + NADH + H+ (R05286, EC 1.2.1.3). Catalysed by aldehyde dehydrogenase (NAD+): alkH.
- Sorbitol 6-phosphate <=> Sorbose 1-phosphate. Sorbitol 6-phosphate + NADP+ <=> Sorbose 1-phosphate + NADPH + H+ (R03234, EC 1.1.1.-). Catalysed by L-sorbose 1-phosphate reductase: Cst_c08620.
- Sorbitol 6-phosphate <=> D-Fructose 6-phosphate. Sorbitol 6-phosphate + NAD+ <=> D-Fructose 6-phosphate + NADH + H+ (R07133, EC 1.1.1.140). Catalysed by sorbitol-6-phosphate 2-dehydrogenase: srlD (Cst_c08660).
- 1D-chiro-Inositol <=> 1-Keto-D-chiro-inositol. 1D-chiro-Inositol + NAD+ <=> 1-Keto-D-chiro-inositol + NADH + H+ (R09951, EC 1.1.1.369). Catalysed by myo-inositol 2-dehydrogenase / D-chiro-inositol 1-dehydrogenase: Cst_c10340.
- Linamarin <=> Acetone cyanohydrin. Linamarin + H2O <=> Acetone cyanohydrin + beta-D-Glucose (R10040, EC 3.2.1.21). Catalysed by beta-glucosidase: bxlB, bglZ, bglB, cbG.
- (S)-2-Aminobutanoate <=> 2-Oxobutanoate. (S)-2-Aminobutanoate + 2-Oxoglutarate <=> 2-Oxobutanoate + L-Glutamate (R10991, EC 2.6.1.42). Catalysed by branched-chain amino acid aminotransferase: ilvK.
- Acyl-[acyl-carrier protein] <=> Acyl phosphate. Acyl-[acyl-carrier protein] + Orthophosphate <=> Acyl phosphate + Acyl-carrier protein (R12240, EC 2.3.1.274). Catalysed by phosphate acyltransferase: plsX1 (Cst_c11520), plsX2 (Cst_c16850).
- Daidzin <=> Daidzein. Daidzin + H2O <=> Daidzein + beta-D-Glucose (R13051, EC 3.2.1.21). Catalysed by beta-glucosidase: bxlB, bglZ, bglB, cbG.
- Acyl-[acyl-carrier protein] + Malonyl-[acyl-carrier protein] <=> 3-Oxoacyl-[acyl-carrier protein] + CO2 + Acyl-carrier protein (R02768, EC 2.3.1.179). Catalysed by 3-oxoacyl-[acyl-carrier-protein] synthase II: fabF.

## Other genes on the map
- Cst_c03420: hypothetical protein [K02107]
- atpA (Cst_c03480): V-type ATP synthase subunit alpha [K02117; EC 7.1.2.2, 7.2.2.1]
- atpA2 (Cst_c24530): V-type ATP synthase subunit alpha [K02117; EC 7.1.2.2, 7.2.2.1]
- atpB (Cst_c03490): V-type ATP synthase subunit beta [K02118]
- atpB2 (Cst_c24520): V-type ATP synthase subunit beta [K02118]
- atpC1 (Cst_c03460): V-type ATP synthase subunit C [K02119]
- atpC3 (Cst_c24580): V-type ATP synthase subunit C [K02119]
- atpD1 (Cst_c03500): V-type ATP synthase subunit D [K02120]
- atpD2 (Cst_c24510): V-type ATP synthase subunit D [K02120]
- atpE1 (Cst_c03450): V-type ATP synthase subunit E [K02121]
- atpE2 (Cst_c24540): V-type ATP synthase subunit E [K02121]
- atpF1 (Cst_c03470): V-type ATP synthase subunit F [K02122]
- atpF2 (Cst_c24550): V-type ATP synthase subunit F [K02122]
- atpI1 (Cst_c03430): V-type ATP synthase subunit I [K02123]
- atpI2 (Cst_c24570): V-type ATP synthase subunit I [K02123]
- atpK (Cst_c03440): V-type ATP synthase subunit K [K02124]
- atpC2 (Cst_c24560): V-type ATP synthase subunit C [K02124]
- fucU (Cst_c01010): L-fucose mutarotase FucU [K02431; EC 5.1.3.29]
- nagB1 (Cst_c19900): glucosamine-6-phosphate deaminase NagB [K02564; EC 3.5.99.6]
- nagB2 (Cst_c27530): glucosamine-6-phosphate deaminase NagB [K02564; EC 3.5.99.6]
- Cst_c26010: FAD-dependent pyridine nucleotide-disulfide oxidoreductase [K03885; EC 1.6.5.9]
- pbpA (Cst_c21090): penicillin-binding protein 1A [K05366; EC 2.4.99.28, 3.4.16.4]
- mrdA (Cst_c03340): penicillin-binding protein 2 [K05515; EC 3.4.16.4]
- spoVD1 (Cst_c10940): stage V sporulation protein D [K05515; EC 3.4.16.4]
- dacB1 (Cst_c12990): D-alanyl-D-alanine carboxypeptidase DacB [K07258; EC 3.4.16.4]
- dacF1 (Cst_c16000): D-alanyl-D-alanine carboxypeptidase DacF [K07258; EC 3.4.16.4]
- dacB2 (Cst_c21630): D-alanyl-D-alanine carboxypeptidase DacB [K07258; EC 3.4.16.4]
- dacF2 (Cst_c23660): D-alanyl-D-alanine carboxypeptidase DacF [K07258; EC 3.4.16.4]
- vanXY (Cst_c10790): D-alanyl-D-alanine carboxypeptidase VanXY [K07260; EC 3.4.17.14]
- yodJ (Cst_c10800): putative carboxypeptidase YodJ [K07260; EC 3.4.17.14]
- spoVD2 (Cst_c21830): stage V sporulation protein D [K08384]

## Modules complete in this genome
- Lysine biosynthesis, DAP dehydrogenase pathway, aspartate => lysine (M00526)
- Lysine biosynthesis, DAP aminotransferase pathway, aspartate => lysine (M00527)
- Valine/isoleucine biosynthesis, pyruvate => valine / 2-oxobutanoate => isoleucine (M00019)
- Cysteine biosynthesis, serine => cysteine (M00021)
- Tryptophan biosynthesis, chorismate => tryptophan (M00023)
- Ornithine biosynthesis, glutamate => ornithine (M00028)
- beta-Oxidation, acyl-CoA synthesis (M00086)
- Polyamine biosynthesis, arginine => agmatine => putrescine => spermidine (M00133)
- Glucuronate degradation, glucuronate => pyruvate + glyceraldehyde-3P (M00061)
- C1-unit interconversion, prokaryotes (M00140)
- Citrate cycle, first carbon oxidation, oxaloacetate => 2-oxoglutarate (M00010)
- Glycolysis, core module involving three-carbon compounds (M00002)
- PRPP biosynthesis, ribose-5P => PRPP (M00005)
- Glycolysis (Embden-Meyerhof pathway), glucose => pyruvate (M00001)
- NAD biosynthesis, aspartate => quinolinate => NAD (M00115)
- Proline biosynthesis, glutamate => proline (M00015)
- Methionine biosynthesis, aspartate => homoserine => methionine (M00017)
- Isoleucine biosynthesis, pyruvate => 2-oxobutanoate (M00535)
- UDP-Glc biosynthesis, Glc => UDP-Glc (M00549)
- Glycine cleavage system (M00621)
- Galactose degradation, Leloir pathway, galactose => alpha-D-glucose-1P (M00632)
- UDP-Gal biosynthesis, Gal => UDP-Gal (M00554)
- V/A-type ATPase, prokaryotes (M00159)
- Phosphate acetyltransferase-acetate kinase pathway, acetyl-CoA => acetate (M00579)
- Leucine biosynthesis, 2-oxoisovalerate => 2-oxoisocaproate (M00432)
- Fatty acid biosynthesis, elongation (M00083)
- Pyruvate oxidation, pyruvate => acetyl-CoA (M00307)
- Nitrogen fixation, nitrogen => ammonia (M00175)
- Arginine biosynthesis, ornithine => arginine (M00844)
- Glycogen biosynthesis, glucose-1P => glycogen/starch (M00854)
- Lipoic acid biosynthesis, plants and bacteria, octanoyl-ACP => dihydrolipoyl-E2/H (M00881)
- UDP-GlcNAc biosynthesis, prokaryotes, Fru-6P => UDP-GlcNAc (M00909)
- Thiamine salvage pathway, HMP/HET => TMP (M00899)
- UDP-MurNAc biosynthesis, Fru-6P => UDP-MurNAc (M00995)
- GDP-L-Fuc biosynthesis, GDP-Man => GDP-L-Fuc (M01016)

## Related pathways
- Glycolysis / Gluconeogenesis; Citrate cycle (TCA cycle); Pentose phosphate pathway; Pentose and glucuronate interconversions; Fructose and mannose metabolism; Galactose metabolism; Ascorbate and aldarate metabolism; Fatty acid biosynthesis; Fatty acid degradation; Oxidative phosphorylation; Arginine biosynthesis; Purine metabolism; Pyrimidine metabolism; Alanine, aspartate and glutamate metabolism; Glycine, serine and threonine metabolism; Monobactam biosynthesis; Cysteine and methionine metabolism; Valine, leucine and isoleucine degradation; Valine, leucine and isoleucine biosynthesis; Lysine biosynthesis; Lysine degradation; Penicillin and cephalosporin biosynthesis; Arginine and proline metabolism; Carbapenem biosynthesis; Histidine metabolism; Tyrosine metabolism; Phenylalanine metabolism; Tryptophan metabolism; Phenylalanine, tyrosine and tryptophan biosynthesis; Novobiocin biosynthesis; Taurine and hypotaurine metabolism; Selenocompound metabolism; Cyanoamino acid metabolism; D-Amino acid metabolism; Glutathione metabolism; Starch and sucrose metabolism; Other glycan degradation; Amino sugar and nucleotide sugar metabolism; Streptomycin biosynthesis; O-Antigen nucleotide sugar biosynthesis; O-Antigen repeat unit biosynthesis; Exopolysaccharide biosynthesis; Peptidoglycan biosynthesis; Teichoic acid biosynthesis; Glycerolipid metabolism; Inositol phosphate metabolism; Glycerophospholipid metabolism; Sphingolipid metabolism; Pyruvate metabolism; Chloroalkane and chloroalkene degradation; Naphthalene degradation; Glyoxylate and dicarboxylate metabolism; Propanoate metabolism; Butanoate metabolism; C5-Branched dibasic acid metabolism; One carbon pool by folate; Methane metabolism; Carbon fixation by Calvin cycle; Other carbon fixation pathways; Thiamine metabolism; Riboflavin metabolism; Vitamin B6 metabolism; Nicotinate and nicotinamide metabolism; Pantothenate and CoA biosynthesis; Biotin metabolism; Lipoic acid metabolism; Folate biosynthesis; Porphyrin metabolism; Terpenoid backbone biosynthesis; Nitrogen metabolism; Sulfur metabolism; Degradation of flavonoids; Biosynthesis of various plant secondary metabolites
